pentose phosphate pathway (partial) in Roseicyclus elongatus
Subsystem of Roseibacterium-elongatum (paromita98/RECONSTRUCTION-OF-GENOME-SCALE-METABOLIC-MODEL), a genome-scale metabolic model of Roseicyclus elongatus. It holds 11 reactions and 2 genes.

reaction | equation | compartment | EC | gene rule | PMID
rxn01116_c0: D-Ribulose-5-phosphate 3-epimerase | D-Ribulose5-phosphate ⇌ D-Xylulose5-phosphate | cytosol | 5.1.3.1 | NZ_CP004372_1_409752_410360 | -
rxn00785_c0: D-Fructose 6-phosphate:D-glyceraldehyde-3-phosphate glycolaldehyde transferase | D-fructose-6-phosphate + Glyceraldehyde3-phosphate ⇌ D-Xylulose5-phosphate + D-Erythrose4-phosphate | cytosol | 2.2.1.1 | NZ_CP004372_1_2388021_2386009 | -
rxn01200_c0: Sedoheptulose-7-phosphate:D-glyceraldehyde-3-phosphate glycolaldehyde transferase | Glyceraldehyde3-phosphate + Sedoheptulose7-phosphate ⇌ ribose-5-phosphate + D-Xylulose5-phosphate | cytosol | 2.2.1.1 | NZ_CP004372_1_2388021_2386009 | -
rxn04443_c0: sedoheptulose-7-phosphate:D-glyceraldehyde-3-phosphate glycolaldehydetransferase | ribose-5-phosphate + Aminofructose 6-phosphate ⇌ Sedoheptulose7-phosphate + Iminoerythrose 4-phosphate | cytosol | 2.2.1.1 | NZ_CP004372_1_2388021_2386009 | -
rxn04678_c0: D-Sedoheptulose-7-phosphate:thiamin diphosphate glycolaldehydetransferase | TPP + Sedoheptulose7-phosphate ⇌ ribose-5-phosphate + 2-(1,2-Dihydroxyethyl)-TPP | cytosol | 2.2.1.1 | NZ_CP004372_1_2388021_2386009 | -
rxn04676_c0: D-xylulose-5-phosphate:thiamin diphosphate glycolaldehydetransferase | TPP + D-Xylulose5-phosphate ⇌ Glyceraldehyde3-phosphate + 2-(1,2-Dihydroxyethyl)-TPP | cytosol | 2.2.1.1 | NZ_CP004372_1_2388021_2386009 | -
rxn15228_c0: Sedoheptulose-7-phosphate:D-glyceraldehyde-3-phosphate glycolaldehyde transferase | Glyceraldehyde3-phosphate + Sedoheptulose7-phosphate ⇌ D-Xylulose5-phosphate + alpha-D-Ribose 5-phosphate | cytosol | 2.2.1.1 | NZ_CP004372_1_2388021_2386009 | -
rxn15271_c0: beta-D-Fructose 6-phosphate:D-glyceraldehyde-3-phosphate glycolaldehyde transferase | Glyceraldehyde3-phosphate + 6-O-phosphonato-beta-D-fructofuranose ⇌ D-Xylulose5-phosphate + D-Erythrose4-phosphate | cytosol | 2.2.1.1 | NZ_CP004372_1_2388021_2386009 | -
rxn15630_c0: sedoheptulose-7-phosphate:D-glyceraldehyde-3-phosphate glycolaldehydetransferase | Aminofructose 6-phosphate + alpha-D-Ribose 5-phosphate ⇌ Sedoheptulose7-phosphate + Iminoerythrose 4-phosphate | cytosol | 2.2.1.1 | NZ_CP004372_1_2388021_2386009 | -
rxn15640_c0: D-Sedoheptulose-7-phosphate:thiamin diphosphate glycolaldehydetransferase | TPP + Sedoheptulose7-phosphate ⇌ 2-(1,2-Dihydroxyethyl)-TPP + alpha-D-Ribose 5-phosphate | cytosol | 2.2.1.1 | NZ_CP004372_1_2388021_2386009 | -
rxn33862_c0: Ribulose Phosphate 3 Epimerase | L-ribulose-5-phosphate ⇌ L-Xylulose 5-phosphate | cytosol | 5.1.3.1 | NZ_CP004372_1_409752_410360 | -

Genes: NZ_CP004372_1_2388021_2386009, NZ_CP004372_1_409752_410360